One subsystem of Gut microbiome atlas model msp_0389, a genome-scale metabolic model of Faecalibacterium prausnitzii 4 (metagenomic species pangenome msp_0389): 5 reactions.
The model file names no subsystems; reactions are grouped by the subsystem or pathway that their identifiers have in BiGG, VMH, KEGG or MetaCyc, so a group may be only a fragment of its pathway.

1. pyrimidine phosphatase, EC 3.1.3.-
   H2O + 5-Amino-6--5-phosphoribitylaminouracil => Phosphate + H+ + 4--1-D-Ribitylamino-5-aminouracil  (cytosol)

2. FAD nucleotidohydrolase, EC 3.6.1.9, 3.6.1.18
   AMP + FMN => H2O + FAD  (cytosol)

3. ATP:FMN adenylyltransferase, EC 2.7.7.2
   ATP + FMN => PPi + FAD  (cytosol)

4. Riboflavin-5-phosphate phosphohydrolase (acid optimum), EC 3.1.3.2
   H2O + FMN => Phosphate + H+ + Riboflavin  (cytosol)

5. ATP:riboflavin 5'-phosphotransferase, EC 2.7.1.26
   ATP + Riboflavin => ADP + FMN  (cytosol)

Subsystem: Riboflavin metabolism